blankName (QuantitativeBiology/ai-hackathon-humangem): Carnitine shuttle (endoplasmic reticular)
Organism: Homo sapiens
131 reactions and 7 genes.

1. Acetyl-CoA:carnitine O-acetyltransferase (MAR02780), EC 2.3.1.7
   CoA + O-acetylcarnitine <-> acetyl-CoA + L-carnitine  (endoplasmic reticulum)
   Genes: CRAT
   Evidence: PMID 14598172, 2351134, 6361812, 8132483

2. MAR02778
   L-carnitine [cytosol] + O-acetylcarnitine [endoplasmic reticulum] <-> L-carnitine [endoplasmic reticulum] + O-acetylcarnitine [cytosol]
   Genes: SLC22A5
   Evidence: PMID 14598172, 18406340, 6361812, 8132483, 1735445, 1988962, 2351134, 2355017, 7892212

3. MAR02783
   L-carnitine [cytosol] + malonyl-carnitine [endoplasmic reticulum] <-> L-carnitine [endoplasmic reticulum] + malonyl-carnitine [cytosol]
   Genes: SLC25A20 or SLC25A29
   Evidence: PMID 14598172, 18406340, 6361812, 8132483, 1735445, 1988962, 2351134, 2355017, 7892212

4. palmitoyl-CoA:L-carnitine O-palmitoyltransferase (MAR02785), EC 2.3.1.7
   CoA + malonyl-carnitine <-> L-carnitine + malonyl-CoA  (endoplasmic reticulum)
   Genes: CRAT
   Evidence: PMID 1735445, 1988962, 2355017, 6361812, 7892212

5. MAR02787
   dodecanoylcarnitine [endoplasmic reticulum] + L-carnitine [cytosol] <-> dodecanoylcarnitine [cytosol] + L-carnitine [endoplasmic reticulum]
   Genes: SLC22A5

6. MAR02788, EC 2.3.1.7
   CoA + dodecanoylcarnitine <-> lauroyl-CoA + L-carnitine  (endoplasmic reticulum)
   Genes: CRAT

7. MAR02789
   L-carnitine [cytosol] + tridecanoylcarnitine [endoplasmic reticulum] <-> L-carnitine [endoplasmic reticulum] + tridecanoylcarnitine [cytosol]
   Genes: SLC22A5

8. MAR02790, EC 2.3.1.7
   CoA + tridecanoylcarnitine <-> L-carnitine + tridecanoyl-CoA  (endoplasmic reticulum)
   Genes: CRAT

9. MAR02791
   L-carnitine [cytosol] + tetradecanoylcarnitine [endoplasmic reticulum] <-> L-carnitine [endoplasmic reticulum] + tetradecanoylcarnitine [cytosol]
   Genes: SLC22A5

10. MAR02792, EC 2.3.1.7
   CoA + tetradecanoylcarnitine <-> L-carnitine + myristoyl-CoA  (endoplasmic reticulum)
   Genes: CRAT

11. MAR02793
   L-carnitine [cytosol] + tetradecenoylcarnitine(5) [endoplasmic reticulum] <-> L-carnitine [endoplasmic reticulum] + tetradecenoylcarnitine(5) [cytosol]
   Genes: SLC22A5

12. MAR02794, EC 2.3.1.7
   (9E)-tetradecenoyl-CoA + L-carnitine <-> CoA + tetradecenoylcarnitine(5)  (endoplasmic reticulum)
   Genes: CRAT

13. MAR02795
   L-carnitine [cytosol] + tetradecenoylcarnitine(7) [endoplasmic reticulum] <-> L-carnitine [endoplasmic reticulum] + tetradecenoylcarnitine(7) [cytosol]
   Genes: SLC22A5

14. MAR02796, EC 2.3.1.7
   (7Z)-tetradecenoyl-CoA + L-carnitine <-> CoA + tetradecenoylcarnitine(7)  (endoplasmic reticulum)
   Genes: CRAT

15. MAR02797
   L-carnitine [cytosol] + tetradecenoylcarnitine(9) [endoplasmic reticulum] <-> L-carnitine [endoplasmic reticulum] + tetradecenoylcarnitine(9) [cytosol]
   Genes: SLC22A5

16. MAR02798, EC 2.3.1.7
   5-tetradecenoyl-CoA + L-carnitine <-> CoA + tetradecenoylcarnitine(9)  (endoplasmic reticulum)
   Genes: CRAT

17. MAR02799
   L-carnitine [cytosol] + pentadecanoylcarnitine [endoplasmic reticulum] <-> L-carnitine [endoplasmic reticulum] + pentadecanoylcarnitine [cytosol]
   Genes: SLC22A5

18. MAR02800, EC 2.3.1.7
   CoA + pentadecanoylcarnitine <-> L-carnitine + pentadecanoyl-CoA  (endoplasmic reticulum)
   Genes: CRAT

19. MAR02801
   L-carnitine [cytosol] + L-palmitoylcarnitine [endoplasmic reticulum] <-> L-carnitine [endoplasmic reticulum] + L-palmitoylcarnitine [cytosol]
   Genes: SLC22A5
   Evidence: PMID 14598172, 18406340, 6361812, 8132483, 1735445, 1988962, 2351134, 2355017, 7892212, 9399886

20. palmitoyl-CoA:L-carnitine O-palmitoyltransferase (MAR02803), EC 2.3.1.7
   CoA + L-palmitoylcarnitine <-> L-carnitine + palmitoyl-CoA  (endoplasmic reticulum)
   Genes: CRAT
   Evidence: PMID 1735445, 1988962, 2355017, 6361812, 7892212, 7711730

21. MAR02805
   hexadecenoylcarnitine(9) [endoplasmic reticulum] + L-carnitine [cytosol] <-> hexadecenoylcarnitine(9) [cytosol] + L-carnitine [endoplasmic reticulum]
   Genes: SLC22A5

22. MAR02806, EC 2.3.1.7
   7-hexadecenoyl-CoA + L-carnitine <-> CoA + hexadecenoylcarnitine(9)  (endoplasmic reticulum)
   Genes: CRAT

23. MAR02807
   L-carnitine [cytosol] + palmitoleoyl-carnitine [endoplasmic reticulum] <-> L-carnitine [endoplasmic reticulum] + palmitoleoyl-carnitine [cytosol]
   Genes: SLC22A5
   Evidence: PMID 14598172, 18406340, 6361812, 8132483, 1735445, 1988962, 2351134, 2355017, 7892212

24. palmitoyl-CoA:L-carnitine O-palmitoyltransferase (MAR02809), EC 2.3.1.7
   CoA + palmitoleoyl-carnitine <-> L-carnitine + palmitoleoyl-CoA  (endoplasmic reticulum)
   Genes: CRAT
   Evidence: PMID 1735445, 1988962, 2355017, 6361812, 7892212

25. MAR02811
   heptadecanoylcarnitine [endoplasmic reticulum] + L-carnitine [cytosol] <-> heptadecanoylcarnitine [cytosol] + L-carnitine [endoplasmic reticulum]
   Genes: SLC22A5

26. MAR02812, EC 2.3.1.7
   CoA + heptadecanoylcarnitine <-> heptadecanoyl-CoA + L-carnitine  (endoplasmic reticulum)
   Genes: CRAT

27. MAR02813
   heptadecenoylcarnitine(7) [endoplasmic reticulum] + L-carnitine [cytosol] <-> heptadecenoylcarnitine(7) [cytosol] + L-carnitine [endoplasmic reticulum]
   Genes: SLC22A5

28. MAR02814, EC 2.3.1.7
   (10Z)-heptadecenoyl-CoA + L-carnitine <-> CoA + heptadecenoylcarnitine(7)  (endoplasmic reticulum)
   Genes: CRAT

29. MAR02815
   heptadecenoylcarnitine(8) [endoplasmic reticulum] + L-carnitine [cytosol] <-> heptadecenoylcarnitine(8) [cytosol] + L-carnitine [endoplasmic reticulum]
   Genes: SLC22A5

30. MAR02816, EC 2.3.1.7
   9-heptadecenoyl-CoA + L-carnitine <-> CoA + heptadecenoylcarnitine(8)  (endoplasmic reticulum)
   Genes: CRAT

31. MAR02817
   L-carnitine [cytosol] + stearoylcarnitine [endoplasmic reticulum] <-> L-carnitine [endoplasmic reticulum] + stearoylcarnitine [cytosol]
   Genes: SLC22A5

32. MAR02819, EC 2.3.1.7
   CoA + stearoylcarnitine <-> L-carnitine + stearoyl-CoA  (endoplasmic reticulum)
   Genes: CRAT

33. MAR02821
   L-carnitine [cytosol] + octadecenoylcarnitine(5) [endoplasmic reticulum] <-> L-carnitine [endoplasmic reticulum] + octadecenoylcarnitine(5) [cytosol]
   Genes: SLC22A5

34. MAR02822, EC 2.3.1.7
   (13Z)-octadecenoyl-CoA + L-carnitine <-> CoA + octadecenoylcarnitine(5)  (endoplasmic reticulum)
   Genes: CRAT

35. MAR02823
   L-carnitine [cytosol] + octadecenoylcarnitine(7) [endoplasmic reticulum] <-> L-carnitine [endoplasmic reticulum] + octadecenoylcarnitine(7) [cytosol]
   Genes: SLC22A5

36. MAR02824, EC 2.3.1.7
   CoA + octadecenoylcarnitine(7) <-> cis-vaccenoyl-CoA + L-carnitine  (endoplasmic reticulum)
   Genes: CRAT

37. MAR02825
   L-carnitine [endoplasmic reticulum] + L-oleoylcarnitine [cytosol] -> L-carnitine [cytosol] + L-oleoylcarnitine [endoplasmic reticulum]
   Genes: SLC22A5
   Evidence: PMID 14598172, 18406340, 6361812, 8132483, 1735445, 1988962, 2351134, 2355017, 7892212

38. MAR02831
   L-carnitine [cytosol] + octadecenoylcarnitine(11) [endoplasmic reticulum] <-> L-carnitine [endoplasmic reticulum] + octadecenoylcarnitine(11) [cytosol]
   Genes: SLC22A5

39. MAR02827, EC 2.3.1.7
   CoA + L-oleoylcarnitine <-> L-carnitine + oleoyl-CoA  (endoplasmic reticulum)
   Genes: CRAT
   Evidence: PMID 1735445, 1988962, 2355017, 6361812, 7892212

40. MAR02829
   (9E)-octadecenoylcarnitine [cytosol] + L-carnitine [endoplasmic reticulum] -> (9E)-octadecenoylcarnitine [endoplasmic reticulum] + L-carnitine [cytosol]
   Genes: SLC22A5

41. MAR02830, EC 2.3.1.7
   (9E)-octadecenoylcarnitine + CoA -> (9E)-octadecenoyl-CoA + L-carnitine  (endoplasmic reticulum)
   Genes: CRAT

42. MAR02832, EC 2.3.1.7
   (7Z)-octadecenoyl-CoA + L-carnitine <-> CoA + octadecenoylcarnitine(11)  (endoplasmic reticulum)
   Genes: CRAT

43. MAR02833
   (6Z,9Z)-octadecadienoylcarnitine [cytosol] + L-carnitine [endoplasmic reticulum] -> (6Z,9Z)-octadecadienoylcarnitine [endoplasmic reticulum] + L-carnitine [cytosol]
   Genes: SLC22A5

44. MAR02834, EC 2.3.1.7
   (6Z,9Z)-octadecadienoylcarnitine + CoA -> (6Z,9Z)-octadecadienoyl-CoA + L-carnitine  (endoplasmic reticulum)
   Genes: CRAT

45. MAR02835
   L-carnitine [cytosol] + nonadecanoylcarnitine [endoplasmic reticulum] <-> L-carnitine [endoplasmic reticulum] + nonadecanoylcarnitine [cytosol]
   Genes: SLC22A5

46. MAR02836, EC 2.3.1.7
   CoA + nonadecanoylcarnitine <-> L-carnitine + nonadecanoyl-CoA  (endoplasmic reticulum)
   Genes: CRAT

47. MAR02837
   eicosanoylcarnitine [endoplasmic reticulum] + L-carnitine [cytosol] <-> eicosanoylcarnitine [cytosol] + L-carnitine [endoplasmic reticulum]
   Genes: SLC22A5

48. MAR02838, EC 2.3.1.7
   CoA + eicosanoylcarnitine <-> eicosanoyl-CoA + L-carnitine  (endoplasmic reticulum)
   Genes: CRAT

49. MAR02839
   eicosenoylcarnitine(9) [endoplasmic reticulum] + L-carnitine [cytosol] <-> eicosenoylcarnitine(9) [cytosol] + L-carnitine [endoplasmic reticulum]
   Genes: SLC22A5

50. MAR02840, EC 2.3.1.7
   (11Z)-eicosenoyl-CoA + L-carnitine <-> CoA + eicosenoylcarnitine(9)  (endoplasmic reticulum)
   Genes: CRAT

51. MAR02841
   eicosenoylcarnitine(11) [endoplasmic reticulum] + L-carnitine [cytosol] <-> eicosenoylcarnitine(11) [cytosol] + L-carnitine [endoplasmic reticulum]
   Genes: SLC22A5

52. MAR02842, EC 2.3.1.7
   9-eicosenoyl-CoA + L-carnitine <-> CoA + eicosenoylcarnitine(11)  (endoplasmic reticulum)
   Genes: CRAT

53. MAR02843
   eicosenoylcarnitine(7) [endoplasmic reticulum] + L-carnitine [cytosol] <-> eicosenoylcarnitine(7) [cytosol] + L-carnitine [endoplasmic reticulum]
   Genes: SLC22A5

54. MAR02844, EC 2.3.1.7
   (13Z)-eicosenoyl-CoA + L-carnitine <-> CoA + eicosenoylcarnitine(7)  (endoplasmic reticulum)
   Genes: CRAT

55. MAR02845
   (8Z,11Z)-eicosadienoylcarnitine [cytosol] + L-carnitine [endoplasmic reticulum] <-> (8Z,11Z)-eicosadienoylcarnitine [endoplasmic reticulum] + L-carnitine [cytosol]
   Genes: SLC22A5

56. MAR02846, EC 2.3.1.7
   (8Z,11Z)-eicosadienoyl-CoA + L-carnitine <-> (8Z,11Z)-eicosadienoylcarnitine + CoA  (endoplasmic reticulum)
   Genes: CRAT

57. MAR02847
   (5Z,8Z,11Z)-eicosatrienoylcarnitine [cytosol] + L-carnitine [endoplasmic reticulum] <-> (5Z,8Z,11Z)-eicosatrienoylcarnitine [endoplasmic reticulum] + L-carnitine [cytosol]
   Genes: SLC22A5

58. MAR02848, EC 2.3.1.7
   (5Z,8Z,11Z)-eicosatrienoyl-CoA + L-carnitine <-> (5Z,8Z,11Z)-eicosatrienoylcarnitine + CoA  (endoplasmic reticulum)
   Genes: CRAT

59. MAR02849
   heneicosanoylcarnitine [endoplasmic reticulum] + L-carnitine [cytosol] <-> heneicosanoylcarnitine [cytosol] + L-carnitine [endoplasmic reticulum]
   Genes: SLC22A5

60. MAR02850, EC 2.3.1.7
   CoA + heneicosanoylcarnitine <-> heneicosanoyl-CoA + L-carnitine  (endoplasmic reticulum)
   Genes: CRAT

61. MAR02851
   docosanoylcarnitine [endoplasmic reticulum] + L-carnitine [cytosol] <-> docosanoylcarnitine [cytosol] + L-carnitine [endoplasmic reticulum]
   Genes: SLC22A5

62. MAR02852, EC 2.3.1.7
   CoA + docosanoylcarnitine <-> docosanoyl-CoA + L-carnitine  (endoplasmic reticulum)
   Genes: CRAT

63. MAR02853
   docosenoylcarnitine [endoplasmic reticulum] + L-carnitine [cytosol] <-> docosenoylcarnitine [cytosol] + L-carnitine [endoplasmic reticulum]
   Genes: SLC22A5

64. MAR02854, EC 2.3.1.7
   (13Z)-docosenoyl-CoA + L-carnitine <-> CoA + docosenoylcarnitine  (endoplasmic reticulum)
   Genes: CRAT

65. MAR02855
   docosenoylcarnitine(11) [endoplasmic reticulum] + L-carnitine [cytosol] <-> docosenoylcarnitine(11) [cytosol] + L-carnitine [endoplasmic reticulum]
   Genes: SLC22A5

66. MAR02856, EC 2.3.1.7
   (11Z)-docosenoyl-CoA + L-carnitine <-> CoA + docosenoylcarnitine(11)  (endoplasmic reticulum)
   Genes: CRAT

67. MAR02857
   L-carnitine [cytosol] + octadecatrienoylcarnitine [endoplasmic reticulum] <-> L-carnitine [endoplasmic reticulum] + octadecatrienoylcarnitine [cytosol]
   Genes: SLC22A5

68. MAR02859, EC 2.3.1.7
   CoA + octadecatrienoylcarnitine <-> L-carnitine + linolenoyl-CoA  (endoplasmic reticulum)
   Genes: CRAT

69. MAR02861
   (6Z,9Z,12Z,15Z)-octadecatetraenoylcarnitine [cytosol] + L-carnitine [endoplasmic reticulum] <-> (6Z,9Z,12Z,15Z)-octadecatetraenoylcarnitine [endoplasmic reticulum] + L-carnitine [cytosol]
   Genes: SLC22A5

70. MAR02862, EC 2.3.1.7
   (6Z,9Z,12Z,15Z)-octadecatetraenoyl-CoA + L-carnitine <-> (6Z,9Z,12Z,15Z)-octadecatetraenoylcarnitine + CoA  (endoplasmic reticulum)
   Genes: CRAT

71. MAR02863
   (8Z,11Z,14Z,17Z)-eicosatetraenoylcarnitine [cytosol] + L-carnitine [endoplasmic reticulum] <-> (8Z,11Z,14Z,17Z)-eicosatetraenoylcarnitine [endoplasmic reticulum] + L-carnitine [cytosol]
   Genes: SLC22A5

72. MAR02864, EC 2.3.1.7
   (8Z,11Z,14Z,17Z)-eicosatetraenoyl-CoA + L-carnitine <-> (8Z,11Z,14Z,17Z)-eicosatetraenoylcarnitine + CoA  (endoplasmic reticulum)
   Genes: CRAT

73. MAR02865
   (5Z,8Z,11Z,14Z,17Z)-eicosapentaenoylcarnitine [cytosol] + L-carnitine [endoplasmic reticulum] <-> (5Z,8Z,11Z,14Z,17Z)-eicosapentaenoylcarnitine [endoplasmic reticulum] + L-carnitine [cytosol]
   Genes: SLC22A5

74. MAR02866, EC 2.3.1.7
   (5Z,8Z,11Z,14Z,17Z)-eicosapentaenoyl-CoA + L-carnitine <-> (5Z,8Z,11Z,14Z,17Z)-eicosapentaenoylcarnitine + CoA  (endoplasmic reticulum)
   Genes: CRAT

75. MAR02867
   (7Z,10Z,13Z,16Z,19Z)-docosapentaenoylcarnitine [cytosol] + L-carnitine [endoplasmic reticulum] <-> (7Z,10Z,13Z,16Z,19Z)-docosapentaenoylcarnitine [endoplasmic reticulum] + L-carnitine [cytosol]
   Genes: SLC22A5

76. MAR02868, EC 2.3.1.7
   (7Z,10Z,13Z,16Z,19Z)-docosapentaenoyl-CoA + L-carnitine <-> (7Z,10Z,13Z,16Z,19Z)-docosapentaenoylcarnitine + CoA  (endoplasmic reticulum)
   Genes: CRAT

77. MAR02869
   docosahexaenoylcarnitine [endoplasmic reticulum] + L-carnitine [cytosol] <-> docosahexaenoylcarnitine [cytosol] + L-carnitine [endoplasmic reticulum]
   Genes: SLC22A5

78. MAR02870, EC 2.3.1.7
   (4Z,7Z,10Z,13Z,16Z,19Z)-docosahexaenoyl-CoA + L-carnitine <-> CoA + docosahexaenoylcarnitine  (endoplasmic reticulum)
   Genes: CRAT

79. MAR02871
   (11Z,14Z,17Z)-eicosatrienoylcarnitine [cytosol] + L-carnitine [endoplasmic reticulum] <-> (11Z,14Z,17Z)-eicosatrienoylcarnitine [endoplasmic reticulum] + L-carnitine [cytosol]
   Genes: SLC22A5

80. MAR02872, EC 2.3.1.7
   (11Z,14Z,17Z)-eicosatrienoyl-CoA + L-carnitine <-> (11Z,14Z,17Z)-eicosatrienoylcarnitine + CoA  (endoplasmic reticulum)
   Genes: CRAT

81. MAR02873
   13,16,19-docosatrienoylcarnitine [cytosol] + L-carnitine [endoplasmic reticulum] <-> 13,16,19-docosatrienoylcarnitine [endoplasmic reticulum] + L-carnitine [cytosol]
   Genes: SLC22A5

82. MAR02874, EC 2.3.1.7
   13,16,19-docosatrienoyl-CoA + L-carnitine <-> 13,16,19-docosatrienoylcarnitine + CoA  (endoplasmic reticulum)
   Genes: CRAT

83. MAR02875
   10,13,16,19-docosatetraenoylcarnitine [cytosol] + L-carnitine [endoplasmic reticulum] <-> 10,13,16,19-docosatetraenoylcarnitine [endoplasmic reticulum] + L-carnitine [cytosol]
   Genes: SLC22A5

84. MAR02876, EC 2.3.1.7
   10,13,16,19-docosatetraenoyl-CoA + L-carnitine <-> 10,13,16,19-docosatetraenoylcarnitine + CoA  (endoplasmic reticulum)
   Genes: CRAT

85. MAR02878
   12,15,18,21-tetracosatetraenoylcarnitine [cytosol] + L-carnitine [endoplasmic reticulum] <-> 12,15,18,21-tetracosatetraenoylcarnitine [endoplasmic reticulum] + L-carnitine [cytosol]
   Genes: SLC22A5

86. MAR02879, EC 2.3.1.7
   12,15,18,21-tetracosatetraenoyl-CoA + L-carnitine <-> 12,15,18,21-tetracosatetraenoylcarnitine + CoA  (endoplasmic reticulum)
   Genes: CRAT

87. MAR02880
   L-carnitine [cytosol] + linoleic-carnitine [endoplasmic reticulum] <-> L-carnitine [endoplasmic reticulum] + linoleic-carnitine [cytosol]
   Genes: SLC22A5

88. palmitoyl-CoA:L-carnitine O-palmitoyltransferase (MAR02882), EC 2.3.1.7
   CoA + linoleic-carnitine <-> L-carnitine + linoleoyl-CoA  (endoplasmic reticulum)
   Genes: CRAT

89. MAR02884
   gamma-linolenoylcarnitine [endoplasmic reticulum] + L-carnitine [cytosol] <-> gamma-linolenoylcarnitine [cytosol] + L-carnitine [endoplasmic reticulum]
   Genes: SLC22A5

90. MAR02886, EC 2.3.1.7
   CoA + gamma-linolenoylcarnitine <-> gamma-linolenoyl-CoA + L-carnitine  (endoplasmic reticulum)
   Genes: CRAT

91. MAR02888
   eicosatrienoylcarnitine [endoplasmic reticulum] + L-carnitine [cytosol] <-> eicosatrienoylcarnitine [cytosol] + L-carnitine [endoplasmic reticulum]
   Genes: SLC22A5

92. MAR02890, EC 2.3.1.7
   CoA + eicosatrienoylcarnitine <-> dihomo-gamma-linolenoyl-CoA + L-carnitine  (endoplasmic reticulum)
   Genes: CRAT

93. MAR02892
   arachidonyl-carnitine [endoplasmic reticulum] + L-carnitine [cytosol] <-> arachidonyl-carnitine [cytosol] + L-carnitine [endoplasmic reticulum]
   Genes: SLC22A5

94. palmitoyl-CoA:L-carnitine O-palmitoyltransferase (MAR02894), EC 2.3.1.7
   arachidonyl-carnitine + CoA <-> arachidonyl-CoA + L-carnitine  (endoplasmic reticulum)
   Genes: CRAT

95. MAR02896
   L-carnitine [cytosol] + ocosatetraenoylcarnitine [endoplasmic reticulum] <-> L-carnitine [endoplasmic reticulum] + ocosatetraenoylcarnitine [cytosol]
   Genes: SLC22A5

96. MAR02897, EC 2.3.1.7
   (7Z,10Z,13Z,16Z)-docosatetraenoyl-CoA + L-carnitine <-> CoA + ocosatetraenoylcarnitine  (endoplasmic reticulum)
   Genes: CRAT

97. MAR02898
   (4Z,7Z,10Z,13Z,16Z)-docosapentaenoylcarnitine [cytosol] + L-carnitine [endoplasmic reticulum] <-> (4Z,7Z,10Z,13Z,16Z)-docosapentaenoylcarnitine [endoplasmic reticulum] + L-carnitine [cytosol]
   Genes: SLC22A5

98. MAR02899, EC 2.3.1.7
   (4Z,7Z,10Z,13Z,16Z)-docosapentaenoyl-CoA + L-carnitine <-> (4Z,7Z,10Z,13Z,16Z)-docosapentaenoylcarnitine + CoA  (endoplasmic reticulum)
   Genes: CRAT

99. MAR02900
   eicosadienoylcarnitine [endoplasmic reticulum] + L-carnitine [cytosol] <-> eicosadienoylcarnitine [cytosol] + L-carnitine [endoplasmic reticulum]
   Genes: SLC22A5

100. MAR02901, EC 2.3.1.7
   (11Z,14Z)-eicosadienoyl-CoA + L-carnitine <-> CoA + eicosadienoylcarnitine  (endoplasmic reticulum)
   Genes: CRAT

101. MAR02902
   (13Z,16Z)-docosadienoylcarnitine [cytosol] + L-carnitine [endoplasmic reticulum] <-> (13Z,16Z)-docosadienoylcarnitine [endoplasmic reticulum] + L-carnitine [cytosol]
   Genes: SLC22A5

102. MAR02903, EC 2.3.1.7
   (13Z,16Z)-docosadienoyl-CoA + L-carnitine <-> (13Z,16Z)-docosadienoylcarnitine + CoA + H+  (endoplasmic reticulum)
   Genes: CRAT

103. MAR02904
   10,13,16-docosatrienoylcarnitine [cytosol] + L-carnitine [endoplasmic reticulum] <-> 10,13,16-docosatrienoylcarnitine [endoplasmic reticulum] + L-carnitine [cytosol]
   Genes: SLC22A5

104. MAR02905, EC 2.3.1.7
   10,13,16-docosatrienoyl-CoA + L-carnitine <-> 10,13,16-docosatrienoylcarnitine + CoA  (endoplasmic reticulum)
   Genes: CRAT

105. MAR02906, EC 2.3.1.21
   CoA + tricosanoylcarnitine <-> L-carnitine + tricosanoyl-CoA  (cytosol)
   Genes: CPT1A or CPT1C or CPT1B

106. MAR02907
   L-carnitine [cytosol] + tricosanoylcarnitine [endoplasmic reticulum] <-> L-carnitine [endoplasmic reticulum] + tricosanoylcarnitine [cytosol]
   Genes: SLC22A5

107. MAR02908, EC 2.3.1.7
   CoA + tricosanoylcarnitine <-> L-carnitine + tricosanoyl-CoA  (endoplasmic reticulum)
   Genes: CRAT

108. MAR02910
   L-carnitine [cytosol] + tetracosanoylcarnitine [endoplasmic reticulum] <-> L-carnitine [endoplasmic reticulum] + tetracosanoylcarnitine [cytosol]
   Genes: SLC22A5

109. MAR02911, EC 2.3.1.7
   CoA + tetracosanoylcarnitine <-> L-carnitine + tetracosanoyl-CoA  (endoplasmic reticulum)
   Genes: CRAT

110. MAR02913
   (15Z)-tetracosenoylcarnitine [cytosol] + L-carnitine [endoplasmic reticulum] <-> (15Z)-tetracosenoylcarnitine [endoplasmic reticulum] + L-carnitine [cytosol]
   Genes: SLC22A5

111. MAR02914, EC 2.3.1.7
   (15Z)-tetracosenoyl-CoA + L-carnitine <-> (15Z)-tetracosenoylcarnitine + CoA  (endoplasmic reticulum)
   Genes: CRAT

112. MAR02909, EC 2.3.1.21
   CoA + tetracosanoylcarnitine <-> L-carnitine + tetracosanoyl-CoA  (cytosol)
   Genes: CPT1A or CPT1C or CPT1B

113. MAR02912, EC 2.3.1.21
   (15Z)-tetracosenoyl-CoA + L-carnitine <-> (15Z)-tetracosenoylcarnitine + CoA  (cytosol)
   Genes: CPT1A or CPT1C or CPT1B

114. MAR02915, EC 2.3.1.21
   CoA + hexacosanoylcarnitine <-> hexacosanoyl-CoA + L-carnitine  (cytosol)
   Genes: CPT1A or CPT1C or CPT1B

115. MAR02916
   hexacosanoylcarnitine [endoplasmic reticulum] + L-carnitine [cytosol] <-> hexacosanoylcarnitine [cytosol] + L-carnitine [endoplasmic reticulum]
   Genes: SLC22A5

116. MAR02917, EC 2.3.1.7
   CoA + hexacosanoylcarnitine <-> hexacosanoyl-CoA + L-carnitine  (endoplasmic reticulum)
   Genes: CRAT

117. MAR02919
   hexacosenoylcarnitine [endoplasmic reticulum] + L-carnitine [cytosol] <-> hexacosenoylcarnitine [cytosol] + L-carnitine [endoplasmic reticulum]
   Genes: SLC22A5

118. MAR02918, EC 2.3.1.21
   CoA + hexacosenoylcarnitine <-> hexacosenoyl-CoA + L-carnitine  (cytosol)
   Genes: CPT1A or CPT1C or CPT1B

119. MAR02921, EC 2.3.1.21
   (9Z,12Z,15Z,18Z,21Z)-tetracosapentaenoyl-CoA + L-carnitine <-> (9Z,12Z,15Z,18Z,21Z)-tetracosapentaenoylcarnitine + CoA  (cytosol)
   Genes: CPT1A or CPT1C or CPT1B

120. MAR02922
   (9Z,12Z,15Z,18Z,21Z)-tetracosapentaenoylcarnitine [cytosol] + L-carnitine [endoplasmic reticulum] <-> (9Z,12Z,15Z,18Z,21Z)-tetracosapentaenoylcarnitine [endoplasmic reticulum] + L-carnitine [cytosol]
   Genes: SLC22A5

121. MAR02923, EC 2.3.1.7
   (9Z,12Z,15Z,18Z,21Z)-tetracosapentaenoyl-CoA + L-carnitine <-> (9Z,12Z,15Z,18Z,21Z)-tetracosapentaenoylcarnitine + CoA  (endoplasmic reticulum)
   Genes: CRAT

122. MAR02924, EC 2.3.1.21
   (9Z,12Z,15Z,18Z)-tetracosatetraenoyl-CoA + L-carnitine <-> (9Z,12Z,15Z,18Z)-tetracosatetraenoylcarnitine + CoA  (cytosol)
   Genes: CPT1A or CPT1C or CPT1B

123. MAR02925
   (9Z,12Z,15Z,18Z)-tetracosatetraenoylcarnitine [cytosol] + L-carnitine [endoplasmic reticulum] <-> (9Z,12Z,15Z,18Z)-tetracosatetraenoylcarnitine [endoplasmic reticulum] + L-carnitine [cytosol]
   Genes: SLC22A5

124. MAR02926, EC 2.3.1.7
   (9Z,12Z,15Z,18Z)-tetracosatetraenoyl-CoA + L-carnitine <-> (9Z,12Z,15Z,18Z)-tetracosatetraenoylcarnitine + CoA  (endoplasmic reticulum)
   Genes: CRAT

125. MAR02927, EC 2.3.1.21
   (6Z,9Z,12Z,15Z,18Z)-tetracosapentaenoyl-CoA + L-carnitine <-> (6Z,9Z,12Z,15Z,18Z)-tetracosapentaenoylcarnitine + CoA  (cytosol)
   Genes: CPT1A or CPT1C or CPT1B

126. MAR02928
   (6Z,9Z,12Z,15Z,18Z)-tetracosapentaenoylcarnitine [cytosol] + L-carnitine [endoplasmic reticulum] <-> (6Z,9Z,12Z,15Z,18Z)-tetracosapentaenoylcarnitine [endoplasmic reticulum] + L-carnitine [cytosol]
   Genes: SLC22A5

127. MAR02929, EC 2.3.1.7
   (6Z,9Z,12Z,15Z,18Z)-tetracosapentaenoyl-CoA + L-carnitine <-> (6Z,9Z,12Z,15Z,18Z)-tetracosapentaenoylcarnitine + CoA  (endoplasmic reticulum)
   Genes: CRAT

128. MAR02930, EC 2.3.1.21
   (6Z,9Z,12Z,15Z,18Z,21Z)-tetracosahexaenoyl-CoA + L-carnitine <-> (6Z,9Z,12Z,15Z,18Z,21Z)-tetracosahexaenoylcarnitine + CoA  (cytosol)
   Genes: CPT1A or CPT1C or CPT1B

129. MAR02931
   (6Z,9Z,12Z,15Z,18Z,21Z)-tetracosahexaenoylcarnitine [cytosol] + L-carnitine [endoplasmic reticulum] <-> (6Z,9Z,12Z,15Z,18Z,21Z)-tetracosahexaenoylcarnitine [endoplasmic reticulum] + L-carnitine [cytosol]
   Genes: SLC22A5

130. MAR02932, EC 2.3.1.7
   (6Z,9Z,12Z,15Z,18Z,21Z)-tetracosahexaenoyl-CoA + L-carnitine <-> (6Z,9Z,12Z,15Z,18Z,21Z)-tetracosahexaenoylcarnitine + CoA  (endoplasmic reticulum)
   Genes: CRAT

131. MAR02920, EC 2.3.1.7
   CoA + hexacosenoylcarnitine <-> hexacosenoyl-CoA + L-carnitine  (endoplasmic reticulum)
   Genes: CRAT

Genes: SLC22A5, CRAT, SLC25A20, SLC25A29, CPT1A, CPT1C, CPT1B